Valine, leucine and isoleucine degradation in Tetrapisispora phaffii (strain ATCC 24235 / CBS 4417 / NBRC 1672 / NRRL Y-8282 / UCD 70-5)
Subsystem of Path2Models BMID000000142237, a genome-scale metabolic model of Tetrapisispora phaffii (strain ATCC 24235 / CBS 4417 / NBRC 1672 / NRRL Y-8282 / UCD 70-5). It holds 15 reactions and 12 genes.
The model assigns no subsystems; reactions are grouped by the KEGG pathway of their KEGG reaction, so a group may be only a fragment of its pathway. Arrows are two-way because the pipeline did not curate directions.

- H(+) + CoA + (3S)-3-hydroxy-3-methylglutaryl-CoA(5-) <-> acetoacetyl-CoA(4-) + H2O + acetyl-CoA(4-) in the intracellular. acetyl-CoA:acetoacetyl-CoA C-acetyltransferase (thioester-hydrolysing, carboxymethyl-forming) (EC 2.3.3.10, 4.1.3.5), encoded by ERG13.
- CoA + acetoacetyl-CoA(4-) <-> 2 acetyl-CoA(4-) in the intracellular. Acetyl-CoA:acetyl-CoA C-acetyltransferase (EC 2.3.1.16, 2.3.1.9), encoded by ERG10.
- H2O + (S)-3-hydroxyisobutyryl-CoA <-> H(+) + CoA + 3-hydroxy-2-isobutyrate in the intracellular. (S)-3-Hydroxyisobutyryl-CoA hydrolase (EC 3.1.2.4), encoded by EHD3.
- H2O + L-isoleucine zwitterion + dioxygen <-> NH4(+) + hydrogen peroxide + (S)-3-methyl-2-oxovalerate in the intracellular. L-Isoleucine:oxygen oxidoreductase (deaminating) (EC 1.4.3.2), encoded by TPHA0B00210.
- 2-oxoglutarate + L-isoleucine zwitterion <-> (S)-3-methyl-2-oxovalerate + L-glutamate in the intracellular. L-Isoleucine:2-oxoglutarate aminotransferase (EC 2.6.1.42, 2.6.1.67), encoded by TPHA0B00210.
- 2 H(+) + (S)-3-methyl-2-oxovalerate + Thiamine diphosphate <-> CO(2) + 2-Methyl-1-hydroxybutyl-TPP in the intracellular. R07603 (EC 1.2.4.4), encoded by LPD1.
- H(+) + [Dihydrolipoyllysine-residue (2-methylpropanoyl)transferase] S-(2-methylbutanoyl)dihydrolipoyllysine + Thiamine diphosphate <-> 2-Methyl-1-hydroxybutyl-TPP + Enzyme N6-(lipoyl)lysine in the intracellular. R07604 (EC 1.2.4.4), encoded by LPD1.
- H(+) + NADH(2-) + Enzyme N6-(lipoyl)lysine <-> dihydrolipoylprotein + NAD(+) in the intracellular. enzyme N6-(dihydrolipoyl)lysine:NAD+ oxidoreductase (EC 1.8.1.4), encoded by LPD1 or KGD2 or KGD1 or PDA1 or PDB1 or LAT1.
- dihydrolipoylprotein + 2-methylbutanoyl-CoA <-> CoA + [Dihydrolipoyllysine-residue (2-methylpropanoyl)transferase] S-(2-methylbutanoyl)dihydrolipoyllysine in the intracellular. (S)-2-methylbutanoyl-CoA:enzyme N6-(dihydrolipoyl)lysine S-(2-methylbutanoyl)transferase (EC 2.3.1.168), encoded by LPD1.
- H2O + NAD(+) + (S)-methylmalonate semialdehyde <-> 2 H(+) + NADH(2-) + methylmalonate(2-) in the intracellular. (S)-Methylmalonate semialdehyde:NAD+ oxidoreductase (EC 1.2.1.3), encoded by ALD4.
- H(+) + NADH(2-) + NH4(+) + 4-methyl-2-oxopentanoate <-> L-leucine zwitterion + H2O + NAD(+) in the intracellular. L-leucine:NAD+ oxidoreductase (deaminating) (EC 1.4.1.9), encoded by TPHA0B00210.
- 4-methyl-2-oxopentanoate + L-glutamate <-> L-leucine zwitterion + 2-oxoglutarate in the intracellular. L-Leucine:2-oxoglutarate aminotransferase (EC 2.6.1.42, 2.6.1.6, 2.6.1.67), encoded by TPHA0B00210.
- 3-methyl-2-oxobutanoate + L-glutamate <-> L-valine zwitterion + 2-oxoglutarate in the intracellular. L-Valine:2-oxoglutarate aminotransferase (EC 2.6.1.42, 2.6.1.6), encoded by TPHA0B00210.
- 2-oxoglutarate + (S)-3-aminoisobutyric acid zwitterion <-> L-glutamate + (S)-methylmalonate semialdehyde in the intracellular. L-3-amino-isobutanoate:2-oxoglutarate aminotransferase (EC 2.6.1.22), encoded by UGA1.
- H(+) + NADH(2-) + NH4(+) + 3-methyl-2-oxobutanoate <-> L-valine zwitterion + H2O + NAD(+) in the intracellular. L-Valine:NAD+ oxidoreductase(deaminating) (EC 1.4.1.23, 1.4.1.9), encoded by TPHA0B00210.

Genes: LPD1, KGD2, KGD1, PDA1, PDB1, LAT1, ERG10, ERG13, TPHA0B00210, ALD4, UGA1, EHD3